Water-water cycle in an organism or community that the file does not name
Subsystem of Model Exported from COBRA Toolbox (emilpaulitz/PCM), a genome-scale metabolic model of an organism or community that the file does not name. It holds 31 reactions and 48 genes.

1. Mehler reaction, oxygen reduction from PSI, EC 1.97.1.12
   O2, oxygen + Reduced ferredoxin -> Oxidized ferredoxin + Superoxide  (chloroplast)
   Genes: ATJea_1G12090 and ATJea_1G17210 and ATJea_1G37050 and ATJea_1G37980 and ATJea_1G47750 and ATJea_1G50290 and ATJea_2G20070 and ATJea_2G45780 and ATJea_4G19670 and ATJea_5G62710 and AtCg00340 and AtCg00350 and AtCg00510 and AtCg00630 and AtCg01060

2. photosystem I, EC 1.97.1.12
   Oxidized ferredoxin + Photon + Reduced plastocyanin -> Reduced ferredoxin + Oxidized plastocyanin  (chloroplast)
   Genes: ATJea_1G12090 and ATJea_1G17210 and ATJea_1G37050 and ATJea_1G37980 and ATJea_1G47750 and ATJea_1G50290 and ATJea_2G20070 and ATJea_2G45780 and ATJea_4G19670 and ATJea_5G62710 and AtCg00340 and AtCg00350 and AtCg00510 and AtCg00630 and AtCg01060

3. Mehler reaction, oxygen reduction from PSI, EC 1.97.1.12
   O2, oxygen + Reduced ferredoxin -> Oxidized ferredoxin + Superoxide  (chloroplast)
   Genes: ATJea_1G12090 and ATJea_1G17210 and ATJea_1G37050 and ATJea_1G37980 and ATJea_1G50290 and ATJea_2G20070 and ATJea_2G45780 and ATJea_3G25290 and ATJea_4G19670 and ATJea_5G62710 and AtCg00340 and AtCg00350 and AtCg00510 and AtCg00630 and AtCg01060

4. photosystem I, EC 1.97.1.12
   Oxidized ferredoxin + Photon + Reduced plastocyanin -> Reduced ferredoxin + Oxidized plastocyanin  (chloroplast)
   Genes: ATJea_1G12090 and ATJea_1G17210 and ATJea_1G37050 and ATJea_1G37980 and ATJea_1G50290 and ATJea_2G20070 and ATJea_2G45780 and ATJea_3G25290 and ATJea_4G19670 and ATJea_5G62710 and AtCg00340 and AtCg00350 and AtCg00510 and AtCg00630 and AtCg01060

5. Mehler reaction, oxygen reduction from PSI, EC 1.97.1.12
   O2, oxygen + Reduced ferredoxin -> Oxidized ferredoxin + Superoxide  (chloroplast)
   Genes: ATJea_1G12090 and ATJea_1G17210 and ATJea_1G37050 and ATJea_1G37980 and ATJea_1G47750 and ATJea_1G50290 and ATJea_2G45780 and ATJea_4G19670 and ATJea_4G35750 and ATJea_5G62710 and AtCg00340 and AtCg00350 and AtCg00510 and AtCg00630 and AtCg01060

6. photosystem I, EC 1.97.1.12
   Oxidized ferredoxin + Photon + Reduced plastocyanin -> Reduced ferredoxin + Oxidized plastocyanin  (chloroplast)
   Genes: ATJea_1G12090 and ATJea_1G17210 and ATJea_1G37050 and ATJea_1G37980 and ATJea_1G47750 and ATJea_1G50290 and ATJea_2G45780 and ATJea_4G19670 and ATJea_4G35750 and ATJea_5G62710 and AtCg00340 and AtCg00350 and AtCg00510 and AtCg00630 and AtCg01060

7. Mehler reaction, oxygen reduction from PSI, EC 1.97.1.12
   O2, oxygen + Reduced ferredoxin -> Oxidized ferredoxin + Superoxide  (chloroplast)
   Genes: ATJea_1G17210 and ATJea_1G37050 and ATJea_1G37980 and ATJea_1G47750 and ATJea_1G50290 and ATJea_2G20070 and ATJea_2G45780 and ATJea_4G12960 and ATJea_4G19670 and ATJea_5G62710 and AtCg00340 and AtCg00350 and AtCg00510 and AtCg00630 and AtCg01060

8. photosystem I, EC 1.97.1.12
   Oxidized ferredoxin + Photon + Reduced plastocyanin -> Reduced ferredoxin + Oxidized plastocyanin  (chloroplast)
   Genes: ATJea_1G17210 and ATJea_1G37050 and ATJea_1G37980 and ATJea_1G47750 and ATJea_1G50290 and ATJea_2G20070 and ATJea_2G45780 and ATJea_4G12960 and ATJea_4G19670 and ATJea_5G62710 and AtCg00340 and AtCg00350 and AtCg00510 and AtCg00630 and AtCg01060

9. Mehler reaction, oxygen reduction from PSI, EC 1.97.1.12
   O2, oxygen + Reduced ferredoxin -> Oxidized ferredoxin + Superoxide  (chloroplast)
   Genes: ATJea_1G12090 and ATJea_1G17210 and ATJea_1G37050 and ATJea_1G37980 and ATJea_1G50290 and ATJea_2G45780 and ATJea_3G25290 and ATJea_4G19670 and ATJea_4G35750 and ATJea_5G62710 and AtCg00340 and AtCg00350 and AtCg00510 and AtCg00630 and AtCg01060

10. photosystem I, EC 1.97.1.12
   Oxidized ferredoxin + Photon + Reduced plastocyanin -> Reduced ferredoxin + Oxidized plastocyanin  (chloroplast)
   Genes: ATJea_1G12090 and ATJea_1G17210 and ATJea_1G37050 and ATJea_1G37980 and ATJea_1G50290 and ATJea_2G45780 and ATJea_3G25290 and ATJea_4G19670 and ATJea_4G35750 and ATJea_5G62710 and AtCg00340 and AtCg00350 and AtCg00510 and AtCg00630 and AtCg01060

11. Mehler reaction, oxygen reduction from PSI, EC 1.97.1.12
   O2, oxygen + Reduced ferredoxin -> Oxidized ferredoxin + Superoxide  (chloroplast)
   Genes: ATJea_1G17210 and ATJea_1G37050 and ATJea_1G37980 and ATJea_1G50290 and ATJea_2G20070 and ATJea_2G45780 and ATJea_3G25290 and ATJea_4G12960 and ATJea_4G19670 and ATJea_5G62710 and AtCg00340 and AtCg00350 and AtCg00510 and AtCg00630 and AtCg01060

12. photosystem I, EC 1.97.1.12
   Oxidized ferredoxin + Photon + Reduced plastocyanin -> Reduced ferredoxin + Oxidized plastocyanin  (chloroplast)
   Genes: ATJea_1G17210 and ATJea_1G37050 and ATJea_1G37980 and ATJea_1G50290 and ATJea_2G20070 and ATJea_2G45780 and ATJea_3G25290 and ATJea_4G12960 and ATJea_4G19670 and ATJea_5G62710 and AtCg00340 and AtCg00350 and AtCg00510 and AtCg00630 and AtCg01060

13. Mehler reaction, oxygen reduction from PSI, EC 1.97.1.12
   O2, oxygen + Reduced ferredoxin -> Oxidized ferredoxin + Superoxide  (chloroplast)
   Genes: ATJea_1G17210 and ATJea_1G37050 and ATJea_1G37980 and ATJea_1G47750 and ATJea_1G50290 and ATJea_2G45780 and ATJea_4G12960 and ATJea_4G19670 and ATJea_4G35750 and ATJea_5G62710 and AtCg00340 and AtCg00350 and AtCg00510 and AtCg00630 and AtCg01060

14. photosystem I, EC 1.97.1.12
   Oxidized ferredoxin + Photon + Reduced plastocyanin -> Reduced ferredoxin + Oxidized plastocyanin  (chloroplast)
   Genes: ATJea_1G17210 and ATJea_1G37050 and ATJea_1G37980 and ATJea_1G47750 and ATJea_1G50290 and ATJea_2G45780 and ATJea_4G12960 and ATJea_4G19670 and ATJea_4G35750 and ATJea_5G62710 and AtCg00340 and AtCg00350 and AtCg00510 and AtCg00630 and AtCg01060

15. Mehler reaction, oxygen reduction from PSI, EC 1.97.1.12
   O2, oxygen + Reduced ferredoxin -> Oxidized ferredoxin + Superoxide  (chloroplast)
   Genes: ATJea_1G17210 and ATJea_1G37050 and ATJea_1G37980 and ATJea_1G50290 and ATJea_2G45780 and ATJea_3G25290 and ATJea_4G12960 and ATJea_4G19670 and ATJea_4G35750 and ATJea_5G62710 and AtCg00340 and AtCg00350 and AtCg00510 and AtCg00630 and AtCg01060

16. photosystem I, EC 1.97.1.12
   Oxidized ferredoxin + Photon + Reduced plastocyanin -> Reduced ferredoxin + Oxidized plastocyanin  (chloroplast)
   Genes: ATJea_1G17210 and ATJea_1G37050 and ATJea_1G37980 and ATJea_1G50290 and ATJea_2G45780 and ATJea_3G25290 and ATJea_4G12960 and ATJea_4G19670 and ATJea_4G35750 and ATJea_5G62710 and AtCg00340 and AtCg00350 and AtCg00510 and AtCg00630 and AtCg01060

17. superoxide:superoxide oxidoreductase, EC 1.15.1.1
   2 H+, proton + 2 Superoxide -> O2, oxygen + Hydrogen peroxide  (chloroplast)
   Genes: ATJea_2G27420

18. superoxide:superoxide oxidoreductase (reversible), EC 1.15.1.1
   O2, oxygen + Hydrogen peroxide -> 2 H+, proton + 2 Superoxide  (chloroplast)
   Genes: ATJea_2G27420

19. photosystem II, EC 1.10.3.9
   2 H2O, water [chloroplast] + 4 H+, proton [chloroplast] + 4 Photon [chloroplast] + 2 Plastoquinone-9 [chloroplast] -> O2, oxygen [chloroplast] + 4 H+, proton [thylakoidLumen] + 2 Plastoquinol-9 [chloroplast]
   Genes: ATJea_1G15570 and ATJea_1G42670 and ATJea_1G60440 and ATJea_1G71190 and ATJea_2G13940 and ATJea_2G29650 and ATJea_3G30270 and ATJea_3G46360 and ATJea_4G14080 and AtCg00020 and AtCg00070 and AtCg00080 and AtCg00220 and AtCg00270 and AtCg00280 and AtCg00300 and AtCg00550 and AtCg00560 and AtCg00570 and AtCg00580 and AtCg00680 and AtCg00690 and AtCg00700 and AtCg00710

20. photosystem II, EC 1.10.3.9
   2 H2O, water [chloroplast] + 4 H+, proton [chloroplast] + 4 Photon [chloroplast] + 2 Plastoquinone-9 [chloroplast] -> O2, oxygen [chloroplast] + 4 H+, proton [thylakoidLumen] + 2 Plastoquinol-9 [chloroplast]
   Genes: ATJea_1G15570 and ATJea_1G42670 and ATJea_1G60440 and ATJea_1G71190 and ATJea_2G13940 and ATJea_2G29650 and ATJea_3G30270 and ATJea_3G46360 and ATJea_4G28070 and AtCg00020 and AtCg00070 and AtCg00080 and AtCg00220 and AtCg00270 and AtCg00280 and AtCg00300 and AtCg00550 and AtCg00560 and AtCg00570 and AtCg00580 and AtCg00680 and AtCg00690 and AtCg00700 and AtCg00710

21. photosystem II, EC 1.10.3.9
   2 H2O, water [chloroplast] + 4 H+, proton [chloroplast] + 4 Photon [chloroplast] + 2 Plastoquinone-9 [chloroplast] -> O2, oxygen [chloroplast] + 4 H+, proton [thylakoidLumen] + 2 Plastoquinol-9 [chloroplast]
   Genes: ATJea_1G15570 and ATJea_1G42670 and ATJea_1G60440 and ATJea_1G71190 and ATJea_2G13940 and ATJea_2G29650 and ATJea_3G30270 and ATJea_4G14080 and ATJea_5G65310 and AtCg00020 and AtCg00070 and AtCg00080 and AtCg00220 and AtCg00270 and AtCg00280 and AtCg00300 and AtCg00550 and AtCg00560 and AtCg00570 and AtCg00580 and AtCg00680 and AtCg00690 and AtCg00700 and AtCg00710

22. photosystem II, EC 1.10.3.9
   2 H2O, water [chloroplast] + 4 H+, proton [chloroplast] + 4 Photon [chloroplast] + 2 Plastoquinone-9 [chloroplast] -> O2, oxygen [chloroplast] + 4 H+, proton [thylakoidLumen] + 2 Plastoquinol-9 [chloroplast]
   Genes: ATJea_1G15570 and ATJea_1G42670 and ATJea_1G60440 and ATJea_1G71190 and ATJea_2G13940 and ATJea_2G29650 and ATJea_3G30270 and ATJea_4G28070 and ATJea_5G65310 and AtCg00020 and AtCg00070 and AtCg00080 and AtCg00220 and AtCg00270 and AtCg00280 and AtCg00300 and AtCg00550 and AtCg00560 and AtCg00570 and AtCg00580 and AtCg00680 and AtCg00690 and AtCg00700 and AtCg00710

23. NADH:monodehydroascorbate oxidoreductase, EC 1.6.5.4
   Nicotinamide adenine dinucleotide - reduced + H+, proton + 2 Monodehydroascorbate -> 2 Ascorbate + Nicotinamide adenine dinucleotide  (chloroplast)
   Genes: ATJea_1G56890

24. L-ascorbate:hydrogen-peroxide oxidoreductase, EC 1.11.1.11
   Hydrogen peroxide + Ascorbate -> 2 H2O, water + Dehydroascorbate  (chloroplast)
   Genes: ATJea_1G69690

25. (reversible), EC 1.11.1.11
   Ascorbate + Dehydroascorbate -> 2 Monodehydroascorbate  (chloroplast)
   Genes: ATJea_1G69690

26. rxn02280, EC 1.11.1.11
   2 Monodehydroascorbate -> Ascorbate + Dehydroascorbate  (chloroplast)
   Genes: ATJea_1G69690

27. L-ascorbate:hydrogen-peroxide oxidoreductase, EC 1.11.1.11
   Hydrogen peroxide + Ascorbate -> 2 H2O, water + Dehydroascorbate  (chloroplast)
   Genes: ATJea_4G15960

28. (reversible), EC 1.11.1.11
   Ascorbate + Dehydroascorbate -> 2 Monodehydroascorbate  (chloroplast)
   Genes: ATJea_4G15960

29. rxn02280, EC 1.11.1.11
   2 Monodehydroascorbate -> Ascorbate + Dehydroascorbate  (chloroplast)
   Genes: ATJea_4G15960

30. L-ascorbate peroxidase, EC 1.11.1.11
   Hydrogen peroxide + 2 Ascorbate -> 2 H2O, water + 2 Monodehydroascorbate  (chloroplast)
   Genes: ATJea_1G69690

31. L-ascorbate peroxidase, EC 1.11.1.11
   Hydrogen peroxide + 2 Ascorbate -> 2 H2O, water + 2 Monodehydroascorbate  (chloroplast)
   Genes: ATJea_4G15960